A KEGG organism pathway
Organism: Bdellovibrio sp. NC01 (Prokaryotes > Bacteria > Bdellovibrionota > Bdellovibrio)
Derived from the reference map by orthology, which does not show that the pathway is active here.

[Interactions and regulation (reference wiring, genes placed by orthology)]
  DOE51_12500 [oxa] inhibits beta-Lactam antibiotics.
  beta-Lactam antibiotics inhibits DOE51_18435 [mrcA], mrdA, DOE51_15920 [ftsI] and the complex of DOE51_04320 [acrB] group (DOE51_04320 [acrB], DOE51_04705 [acrB], DOE51_08540 [acrB], DOE51_11385 [acrB], DOE51_15495 [acrB]) + DOE51_04325 [acrA] + DOE51_03220 [tolC] group (DOE51_03220 [tolC], DOE51_04695 [tolC], DOE51_05930 [tolC], DOE51_08535 [tolC], DOE51_11165 [tolC], DOE51_15500 [tolC], DOE51_04315 [oprM], DOE51_06565 [oprM]).
  beta-Lactam antibiotics indirectly activates DOE51_01795 [ampG] and DOE51_09385 [oppA]/DOE51_13390 [oppB]/DOE51_13385 [oppC].
  DOE51_09385 [oppA]/DOE51_13390 [oppB]/DOE51_13385 [oppC] indirectly activates DOE51_18495 [nagZ]/DOE51_19090 [nagZ].
  DOE51_01795 [ampG] indirectly activates DOE51_18495 [nagZ]/DOE51_19090 [nagZ].

[Genes]
  DOE51_01795: AmpG family muropeptide MFS transporter [K08218]
  DOE51_18495: beta-N-acetylhexosaminidase [K01207; EC 3.2.1.52]
  DOE51_19090: glycoside hydrolase family 3 protein [K01207; EC 3.2.1.52]
  DOE51_09385: peptide ABC transporter substrate-binding protein [K15580]
  DOE51_13390: ABC transporter permease [K15581]
  DOE51_13385: ABC transporter permease [K15582]
  DOE51_04325: efflux transporter periplasmic adaptor subunit [K03585]
  DOE51_04320: hydrophobe/amphiphile efflux-1 family RND transporter [K18138]
  DOE51_04705: AcrB/AcrD/AcrF family protein [K18138]
  DOE51_08540: AcrB/AcrD/AcrF family protein [K18138]
  DOE51_11385: AcrB/AcrD/AcrF family protein [K18138]
  DOE51_15495: AcrB/AcrD/AcrF family protein [K18138]
  DOE51_04315: transporter [K18139]
  DOE51_06565: TolC family protein [K18139]
  DOE51_03220: TolC family protein [K12340]
  DOE51_04695: TolC family protein [K12340]
  DOE51_05930: TolC family protein [K12340]
  DOE51_08535: TolC family protein [K12340]
  DOE51_11165: hypothetical protein [K12340]
  DOE51_15500: TolC family protein [K12340]
  DOE51_18435: penicillin-binding protein 1A [K05366; EC 2.4.99.28, 3.4.16.4]
  mrdA (DOE51_12270): penicillin-binding protein 2 [K05515; EC 3.4.16.4]
  DOE51_15920: cell division protein [K03587; EC 3.4.16.4]
  DOE51_12500: penicillin binding protein transpeptidase domain-containing protein [K17838; EC 3.5.2.6]

This pathway is beta-Lactam resistance - Bdellovibrio sp. NC01.
KEGG pathway bdc01501
Class: Human Diseases > Drug resistance: antimicrobial
